# Cyanoamino acid metabolism - Aeromonas hydrophila YL17
KEGG pathway ahd00460
Organism: Aeromonas hydrophila YL17 (Prokaryotes > Bacteria > other Gammaproteobacteria > Aeromonas)
The steps and any description are KEGG's general ones. This genome's genes are matched to them by orthology.
Class: Metabolism > Metabolism of other amino acids

## Reactions
- L-Aspartate => L-Asparagine. ATP + L-Aspartate + Ammonia <=> AMP + Diphosphate + L-Asparagine (R00483, EC 6.3.1.1). Catalysed by aspartate--ammonia ligase: AI20_20695.
- L-Asparagine => L-Aspartate. L-Asparagine + H2O <=> L-Aspartate + Ammonia (R00485, EC 3.5.1.1). Catalysed by L-asparaginase: ansB (AI20_00055), ansA (AI20_02515).
- 3-Cyano-L-alanine => gamma-Glutamyl-beta-cyanoalanine. 3-Cyano-L-alanine + L-Glutamate <=> gamma-Glutamyl-beta-cyanoalanine + H2O (R03970, EC 2.3.2.2). Catalysed by gamma-glutamyltranspeptidase / glutathione hydrolase: AI20_04150.
- 3-Aminopropiononitrile => gamma-Glutamyl-beta-aminopropiononitrile. 3-Aminopropiononitrile + L-Glutamate <=> gamma-Glutamyl-beta-aminopropiononitrile + H2O (R03971, EC 2.3.2.2). Catalysed by gamma-glutamyltranspeptidase / glutathione hydrolase: AI20_04150.
- Glycine <=> L-Serine. 5,10-Methylenetetrahydrofolate + Glycine + H2O <=> Tetrahydrofolate + L-Serine (R00945, EC 2.1.2.1). Catalysed by glycine hydroxymethyltransferase: glyA (AI20_02690).
